# Microbial metabolism in diverse environments - Mucilaginibacter daejeonensis
KEGG pathway mdj01120
Organism: Mucilaginibacter daejeonensis (Prokaryotes > Bacteria > Bacteroidota > Mucilaginibacter)
Derived from the reference map by orthology, which does not show that the pathway is active here.
Class: Pathway map

## Pentose phosphate pathway, non-oxidative phase, fructose-6P => ribose-5P (module M00007, complete in this genome)
1) D-Fructose 6-phosphate + D-Glyceraldehyde 3-phosphate <=> D-Erythrose 4-phosphate + D-Xylulose 5-phosphate (R01067, EC 2.2.1.1). Catalysed by transketolase: LLH06_11295, LLH06_11300.
2) D-Erythrose 4-phosphate + D-Fructose 6-phosphate <=> Sedoheptulose 7-phosphate + D-Glyceraldehyde 3-phosphate. Sedoheptulose 7-phosphate + D-Glyceraldehyde 3-phosphate <=> D-Erythrose 4-phosphate + D-Fructose 6-phosphate (R08575, EC 2.2.1.2). Catalysed by transaldolase: fsa (LLH06_11290).
3) Sedoheptulose 7-phosphate + D-Glyceraldehyde 3-phosphate <=> D-Ribose 5-phosphate + D-Xylulose 5-phosphate (R01641, EC 2.2.1.1). Catalysed by transketolase: LLH06_11295, LLH06_11300.
4) D-Xylulose 5-phosphate <=> D-Ribulose 5-phosphate. D-Ribulose 5-phosphate <=> D-Xylulose 5-phosphate (R01529, EC 5.1.3.1). Catalysed by ribulose-phosphate 3-epimerase: rpe (LLH06_13635).
5) D-Ribulose 5-phosphate <=> D-Ribose 5-phosphate. D-Ribose 5-phosphate <=> D-Ribulose 5-phosphate (R01056, EC 5.3.1.6). Catalysed by ribose 5-phosphate isomerase B: rpiB (LLH06_18810).

## Galacturonate degradation, bacteria, galacturonate => pyruvate + glyceraldehyde-3P (module M00631, complete in this genome)
1) D-Galacturonate <=> D-Tagaturonate (R01983, EC 5.3.1.12). Catalysed by glucuronate isomerase: uxaC (LLH06_01685).
2) D-Tagaturonate <=> D-Altronate. D-Altronate + NAD+ <=> D-Tagaturonate + NADH + H+ (R02555, EC 1.1.1.58). Catalysed by tagaturonate reductase: LLH06_18120.
3) D-Altronate <=> 2-Dehydro-3-deoxy-D-gluconate. D-Altronate <=> 2-Dehydro-3-deoxy-D-gluconate + H2O (R01540, EC 4.2.1.7). Catalysed by altronate hydrolase: LLH06_15855, LLH06_18115.
4) 2-Dehydro-3-deoxy-D-gluconate <=> 2-Dehydro-3-deoxy-6-phospho-D-gluconate. ATP + 2-Dehydro-3-deoxy-D-gluconate <=> ADP + 2-Dehydro-3-deoxy-6-phospho-D-gluconate (R01541, EC 2.7.1.45). Catalysed by 2-dehydro-3-deoxygluconokinase: LLH06_01680.
5) 2-Dehydro-3-deoxy-6-phospho-D-gluconate <=> Pyruvate + D-Glyceraldehyde 3-phosphate. 2-Dehydro-3-deoxy-6-phospho-D-gluconate <=> D-Glyceraldehyde 3-phosphate + Pyruvate (R05605, EC 4.1.2.14). Catalysed by 2-dehydro-3-deoxyphosphogluconate aldolase / (4S)-4-hydroxy-2-oxoglutarate aldolase: LLH06_01675.

## Phosphate acetyltransferase-acetate kinase pathway, acetyl-CoA => acetate (module M00579, complete in this genome)
1) Acetyl-CoA <=> Acetyl phosphate. Acetyl-CoA + Orthophosphate <=> CoA + Acetyl phosphate (R00230, EC 2.3.1.8). Catalysed by phosphate acetyltransferase: pta (LLH06_17660).
2) Acetyl phosphate <=> Acetate. ATP + Acetate <=> ADP + Acetyl phosphate (R00315, EC 2.7.2.1). Catalysed by acetate kinase: LLH06_17670.

## Reductive pentose phosphate cycle (Calvin cycle) (module M00165, partly present)
1) CO2 + D-Ribulose 1,5-bisphosphate <=> 3-Phospho-D-glycerate. Reaction R00024. No gene is listed for this step.
2) 3-Phospho-D-glycerate <=> 3-Phospho-D-glyceroyl phosphate. ATP + 3-Phospho-D-glycerate <=> ADP + 3-Phospho-D-glyceroyl phosphate (R01512, EC 2.7.2.3). Catalysed by phosphoglycerate kinase: LLH06_04660.
3) 3-Phospho-D-glyceroyl phosphate <=> D-Glyceraldehyde 3-phosphate. D-Glyceraldehyde 3-phosphate + Orthophosphate + NAD+ <=> 3-Phospho-D-glyceroyl phosphate + NADH + H+ (R01061, EC 1.2.1.12). Catalysed by glyceraldehyde 3-phosphate dehydrogenase (phosphorylating): gap (LLH06_04915), gap (LLH06_08155).
4) D-Glyceraldehyde 3-phosphate <=> Glycerone phosphate (R01015, EC 5.3.1.1). Catalysed by triosephosphate isomerase (TIM): tpiA (LLH06_12290).
5) D-Glyceraldehyde 3-phosphate + Glycerone phosphate <=> D-Fructose 1,6-bisphosphate. D-Fructose 1,6-bisphosphate <=> Glycerone phosphate + D-Glyceraldehyde 3-phosphate (R01068, EC 4.1.2.13). Catalysed by fructose-bisphosphate aldolase, class II: fbaA (LLH06_14060); fructose-bisphosphate aldolase, class I: LLH06_17195.
6) D-Fructose 1,6-bisphosphate <=> D-Fructose 6-phosphate. D-Fructose 1,6-bisphosphate + H2O <=> D-Fructose 6-phosphate + Orthophosphate (R00762, EC 3.1.3.11). Catalysed by fructose-1,6-bisphosphatase I: fbp (LLH06_16205).
7) D-Fructose 6-phosphate + D-Glyceraldehyde 3-phosphate <=> D-Erythrose 4-phosphate + D-Xylulose 5-phosphate. Reaction R01067 (LLH06_11295, LLH06_11300), as in step 1 of module M00007.
8) D-Erythrose 4-phosphate + Glycerone phosphate <=> Sedoheptulose 1,7-bisphosphate. Sedoheptulose 1,7-bisphosphate <=> Glycerone phosphate + D-Erythrose 4-phosphate (R01829, EC 4.1.2.13). Catalysed by fructose-bisphosphate aldolase, class II: fbaA; fructose-bisphosphate aldolase, class I: LLH06_17195.
9) From the product of step 7: D-Erythrose 4-phosphate + D-Fructose 6-phosphate <=> Sedoheptulose 7-phosphate + D-Glyceraldehyde 3-phosphate. Reaction R08575 (fsa), as in step 2 of module M00007.
10) From the product of step 8: Sedoheptulose 1,7-bisphosphate <=> Sedoheptulose 7-phosphate. Reaction R01845. No gene is listed for this step.
11) Sedoheptulose 7-phosphate + D-Glyceraldehyde 3-phosphate <=> D-Ribose 5-phosphate + D-Xylulose 5-phosphate. Reaction R01641 (LLH06_11295, LLH06_11300), as in step 3 of module M00007.
12) D-Ribose 5-phosphate <=> D-Ribulose 5-phosphate. Reaction R01056 (rpiB), as in step 5 of module M00007.
13) From the product of step 11: D-Xylulose 5-phosphate <=> D-Ribulose 5-phosphate. Reaction R01529 (rpe), as in step 4 of module M00007.
14) D-Ribulose 5-phosphate <=> D-Ribulose 1,5-bisphosphate. Reaction R01523. No gene is listed for this step.

## Pentose phosphate pathway (Pentose phosphate cycle) (module M00004, partly present)
1) beta-D-Glucose 6-phosphate <=> D-Glucono-1,5-lactone 6-phosphate. Reaction R02736 or R10907. No gene is listed for this step.
2) D-Glucono-1,5-lactone 6-phosphate <=> 6-Phospho-D-gluconate. D-Glucono-1,5-lactone 6-phosphate + H2O <=> 6-Phospho-D-gluconate (R02035, EC 3.1.1.31). Catalysed by 6-phosphogluconolactonase: LLH06_17780, LLH06_17785.
3) 6-Phospho-D-gluconate <=> D-Ribulose 5-phosphate. Reaction R01528 or R10221. No gene is listed for this step.
4) D-Ribulose 5-phosphate <=> D-Xylulose 5-phosphate. Reaction R01529 (rpe), as in step 4 of module M00007.
5) From the product of step 3: D-Ribulose 5-phosphate <=> D-Ribose 5-phosphate. Reaction R01056 (rpiB), as in step 5 of module M00007.
6) D-Ribose 5-phosphate + D-Xylulose 5-phosphate <=> Sedoheptulose 7-phosphate + D-Glyceraldehyde 3-phosphate. Reaction R01641 (LLH06_11295, LLH06_11300), as in step 3 of module M00007.
7) Sedoheptulose 7-phosphate + D-Glyceraldehyde 3-phosphate <=> D-Erythrose 4-phosphate + D-Fructose 6-phosphate. Reaction R08575 (fsa), as in step 2 of module M00007.
8) D-Erythrose 4-phosphate + D-Xylulose 5-phosphate <=> D-Fructose 6-phosphate + D-Glyceraldehyde 3-phosphate. Reaction R01067 (LLH06_11295, LLH06_11300), as in step 1 of module M00007.
9) D-Fructose 6-phosphate <=> alpha-D-Glucose 6-phosphate. alpha-D-Glucose 6-phosphate <=> D-Fructose 6-phosphate (R13199, EC 5.3.1.9). Catalysed by glucose-6-phosphate isomerase: pgi (LLH06_03035).
10) alpha-D-Glucose 6-phosphate <=> beta-D-Glucose 6-phosphate (R02739, EC 5.3.1.9). Catalysed by glucose-6-phosphate isomerase: pgi.

## Assimilatory sulfate reduction, sulfate => H2S (module M00176, partly present)
1) Sulfate <=> Adenylyl sulfate. ATP + Sulfate <=> Diphosphate + Adenylyl sulfate (R00529, EC 2.7.7.4). Catalysed by sulfate adenylyltransferase subunit 1: LLH06_05195; sulfate adenylyltransferase subunit 2: cysD (LLH06_05200).
2) Adenylyl sulfate <=> 3'-Phosphoadenylyl sulfate. Reaction R00509. No gene is listed for this step.
3) 3'-Phosphoadenylyl sulfate <=> Sulfite. Thioredoxin + 3'-Phosphoadenylyl sulfate <=> Thioredoxin disulfide + Sulfite + Adenosine 3',5'-bisphosphate (R02021, EC 1.8.4.8). Catalysed by phosphoadenosine phosphosulfate reductase: LLH06_05205.
4) Sulfite <=> Hydrogen sulfide. Hydrogen sulfide + 6 Oxidized ferredoxin + 3 H2O <=> Sulfite + 6 Reduced ferredoxin + 6 H+ (R00859, EC 1.8.7.1). Catalysed by sulfite reductase (ferredoxin): LLH06_05220.

## C4-dicarboxylic acid cycle, NADP - malic enzyme type (module M00172, partly present)
1) Phosphoenolpyruvate <=> Oxaloacetate. Orthophosphate + Oxaloacetate <=> H2O + Phosphoenolpyruvate + CO2 (R00345, EC 4.1.1.31). Catalysed by phosphoenolpyruvate carboxylase: LLH06_09715.
2) Oxaloacetate <=> (S)-Malate. Reaction R00343. No gene is listed for this step.
3) (S)-Malate <=> Pyruvate + CO2. (S)-Malate + NADP+ <=> Pyruvate + CO2 + NADPH + H+ (R00216, EC 1.1.1.40). Catalysed by malate dehydrogenase (oxaloacetate-decarboxylating)(NADP+): LLH06_05070.
4) Pyruvate <=> Phosphoenolpyruvate. Reaction R00206. No gene is listed for this step.

## Sulfur oxidation, tetrathionate intermediate (S4I) pathway, thiosulfate => sulfur + sulfate + thiosulfate (module M00984, partly present)
1) Thiosulfate <=> Tetrathionate. 2 Thiosulfate + Decylubiquinone <=> Tetrathionate + Decylubiquinol (R07177, EC 1.8.5.2). Catalysed by thiosulfate dehydrogenase (quinone): LLH06_00455. Alternatively: 2 Thiosulfate + 2 Ferricytochrome c <=> Tetrathionate + 2 Ferrocytochrome c (R00029, EC 1.8.2.2). Catalysed by thiosulfate dehydrogenase: LLH06_12895.
2) Tetrathionate <=> Sulfur + Thiosulfate + Sulfate. Reaction R13400. No gene is listed for this step.

## Further reactions
* Acetyl-CoA <=> Malonyl-CoA. ATP + Acetyl-CoA + HCO3- <=> ADP + Orthophosphate + Malonyl-CoA (R00742, EC 6.4.1.2). Catalysed by acetyl-CoA carboxylase, biotin carboxylase subunit: accC (LLH06_18820); acetyl-CoA carboxylase carboxyl transferase subunit alpha: LLH06_03900; acetyl-CoA carboxylase carboxyl transferase subunit beta: accD (LLH06_14065); acetyl-CoA carboxylase biotin carboxyl carrier protein: accB (LLH06_18825).
* Propenoyl-CoA <=> Propanoyl-CoA. Propanoyl-CoA + NADP+ <=> Propenoyl-CoA + NADPH + H+ (R00919, EC 1.3.1.-). Catalysed by acrylyl-CoA reductase (NADPH): LLH06_06560.
* Succinate <=> Fumarate. Quinone + Succinate <=> Hydroquinone + Fumarate (R02164, EC 1.3.5.1). Catalysed by succinate dehydrogenase flavoprotein subunit: LLH06_02835; succinate dehydrogenase iron-sulfur subunit: LLH06_02840; succinate dehydrogenase cytochrome b subunit: LLH06_02830.
* Fumarate <=> (S)-Malate. (S)-Malate <=> Fumarate + H2O (R01082, EC 4.2.1.2). Catalysed by fumarate hydratase, class II: fumC (LLH06_01875).
* Catechol <=> 2-Hydroxymuconate semialdehyde. Catechol + Oxygen <=> 2-Hydroxymuconate semialdehyde (R00816, EC 1.13.11.2). Catalysed by catechol 2,3-dioxygenase: LLH06_07015.
* 4-Methylcatechol <=> 2-Hydroxy-5-methyl-cis,cis-muconic semialdehyde. 4-Methylcatechol + Oxygen <=> 2-Hydroxy-5-methyl-cis,cis-muconic semialdehyde (R05295, EC 1.13.11.2). Catalysed by catechol 2,3-dioxygenase: LLH06_07015.
* Succinate <=> Succinyl-CoA. ATP + Succinate + CoA <=> ADP + Orthophosphate + Succinyl-CoA (R00405, EC 6.2.1.5). Catalysed by succinyl-CoA synthetase alpha subunit: sucD (LLH06_16465); succinyl-CoA synthetase beta subunit: sucC (LLH06_15075).
* 2-Oxoglutarate <=> Isocitrate. Isocitrate + NADP+ <=> 2-Oxoglutarate + CO2 + NADPH + H+ (R00267, EC 1.1.1.42). Catalysed by isocitrate dehydrogenase: LLH06_16805.
* Isocitrate <=> cis-Aconitate. Isocitrate <=> cis-Aconitate + H2O (R01900, EC 4.2.1.3). Catalysed by aconitate hydratase: LLH06_19055.
* cis-Aconitate <=> Citrate. Citrate <=> cis-Aconitate + H2O (R01325, EC 4.2.1.3). Catalysed by aconitate hydratase: LLH06_19055.
* Oxaloacetate + Acetyl-CoA <=> Citrate. Citrate + CoA <=> Acetyl-CoA + H2O + Oxaloacetate (R00351, EC 2.3.3.1). Catalysed by citrate synthase: LLH06_06245.
* Isocitrate <=> Oxalosuccinate. Isocitrate + NADP+ <=> Oxalosuccinate + NADPH + H+ (R01899, EC 1.1.1.42). Catalysed by isocitrate dehydrogenase: LLH06_16805.
* Oxalosuccinate <=> 2-Oxoglutarate. Oxalosuccinate <=> 2-Oxoglutarate + CO2 (R00268, EC 1.1.1.42). Catalysed by isocitrate dehydrogenase: LLH06_16805.
* 2-Oxoglutarate <=> L-Glutamate. L-Glutamate + NADP+ + H2O <=> 2-Oxoglutarate + Ammonia + NADPH + H+ (R00248, EC 1.4.1.13, 1.4.1.3). Catalysed by glutamate dehydrogenase (NAD(P)+): LLH06_13900; glutamate synthase (NADPH) large chain: gltB (LLH06_11315); glutamate synthase (NADPH) small chain: LLH06_11310.
* 5-Oxopentanoate <=> Glutarate. 5-Oxopentanoate + NAD+ + H2O <=> Glutarate + NADH + H+ (R02401, EC 1.2.1.20). Catalysed by succinate-semialdehyde dehydrogenase / glutarate-semialdehyde dehydrogenase: LLH06_11065.
* Glycine <=> L-Serine. 5,10-Methylenetetrahydrofolate + Glycine + H2O <=> Tetrahydrofolate + L-Serine (R00945, EC 2.1.2.1). Catalysed by glycine hydroxymethyltransferase: LLH06_18545.
* 2-Phospho-D-glycerate <=> Phosphoenolpyruvate. 2-Phospho-D-glycerate <=> Phosphoenolpyruvate + H2O (R00658, EC 4.2.1.11). Catalysed by enolase 1/2/3: eno (LLH06_12865), eno (LLH06_16875).
* Phenylacetic acid <=> Phenylacetyl-CoA. ATP + Phenylacetic acid + CoA <=> AMP + Diphosphate + Phenylacetyl-CoA (R02539, EC 6.2.1.30). Catalysed by phenylacetate-CoA ligase: LLH06_17630.
* Phenylacetyl-CoA <=> 2-(1,2-Epoxy-1,2-dihydrophenyl)acetyl-CoA. Phenylacetyl-CoA + Oxygen + NADPH + H+ <=> 2-(1,2-Epoxy-1,2-dihydrophenyl)acetyl-CoA + H2O + NADP+ (R09838, EC 1.14.13.149). Catalysed by ring-1,2-phenylacetyl-CoA epoxidase subunit PaaE: LLH06_00485.
* Acetate <=> Acetyl-CoA. ATP + Acetate + CoA <=> AMP + Diphosphate + Acetyl-CoA (R00235, EC 6.2.1.1). Catalysed by acetyl-CoA synthetase: acs (LLH06_02355).
* 10-Formyltetrahydrofolate <=> 5,10-Methenyltetrahydrofolate. 5,10-Methenyltetrahydrofolate + H2O <=> 10-Formyltetrahydrofolate + H+ (R01655, EC 3.5.4.9). Catalysed by methylenetetrahydrofolate dehydrogenase (NADP+) / methenyltetrahydrofolate cyclohydrolase: LLH06_08755.
* 5,10-Methenyltetrahydrofolate <=> 5,10-Methylenetetrahydrofolate. 5,10-Methylenetetrahydrofolate + NADP+ <=> 5,10-Methenyltetrahydrofolate + NADPH (R01220, EC 1.5.1.5). Catalysed by methylenetetrahydrofolate dehydrogenase (NADP+) / methenyltetrahydrofolate cyclohydrolase: LLH06_08755.
* 5,10-Methylenetetrahydrofolate <=> 5-Methyltetrahydrofolate. 5-Methyltetrahydrofolate + NAD+ <=> 5,10-Methylenetetrahydrofolate + NADH + H+ (R07168, EC 1.5.1.54). Catalysed by methylenetetrahydrofolate reductase (NADH): metF (LLH06_01325).
* Phosphoenolpyruvate <=> (2R)-O-Phospho-3-sulfolactate. (2R)-O-Phospho-3-sulfolactate <=> Sulfite + Phosphoenolpyruvate (R07476, EC 4.4.1.19). Catalysed by phosphosulfolactate synthase: LLH06_20430.
* (2R)-O-Phospho-3-sulfolactate <=> (2R)-3-Sulfolactate. (2R)-O-Phospho-3-sulfolactate + H2O <=> (2R)-3-Sulfolactate + Orthophosphate (R05789, EC 3.1.3.71). Catalysed by 2-phosphosulfolactate phosphatase: LLH06_20275.
* L-Aspartate <=> 4-Phospho-L-aspartate. ATP + L-Aspartate <=> ADP + 4-Phospho-L-aspartate (R00480, EC 2.7.2.4). Catalysed by aspartate kinase: LLH06_07290, LLH06_08120, LLH06_11265; bifunctional aspartokinase / homoserine dehydrogenase 1: thrA (LLH06_20300).
* 4-Phospho-L-aspartate <=> L-Aspartate 4-semialdehyde. L-Aspartate 4-semialdehyde + Orthophosphate + NADP+ <=> 4-Phospho-L-aspartate + NADPH + H+ (R02291, EC 1.2.1.11). Catalysed by aspartate-semialdehyde dehydrogenase: LLH06_19945.
* L-Ribulose 5-phosphate <=> D-Xylulose 5-phosphate (R05850, EC 5.1.3.4). Catalysed by L-ribulose-5-phosphate 4-epimerase: LLH06_02385.
* D-Fructose 6-phosphate <=> D-Fructose 1,6-bisphosphate. ATP + D-Fructose 6-phosphate <=> ADP + D-Fructose 1,6-bisphosphate (R00756, EC 2.7.1.11). Catalysed by 6-phosphofructokinase 1: pfkA (LLH06_02955), pfkA (LLH06_04195); 6-phosphofructokinase 2: LLH06_17190.
* (S)-Malate <=> Oxaloacetate. (S)-Malate + Quinone <=> Oxaloacetate + Hydroquinone (R00361, EC 1.1.5.4). Catalysed by malate dehydrogenase (quinone): LLH06_14690.
* Pyruvate <=> Phosphoenolpyruvate. ATP + Pyruvate <=> ADP + Phosphoenolpyruvate (R00200, EC 2.7.1.40). Catalysed by pyruvate kinase: pyk (LLH06_20465).
* Pyruvate <=> Acetyl-CoA. Pyruvate + CoA + NAD+ <=> Acetyl-CoA + CO2 + NADH + H+ (R00209, EC 1.2.1.104). Catalysed by pyruvate dehydrogenase E1 component subunit alpha: pdhA (LLH06_19860); pyruvate dehydrogenase E1 component subunit beta: LLH06_02005; dihydrolipoyl dehydrogenase: lpdA (LLH06_02600), lpdA (LLH06_06780); pyruvate dehydrogenase E2 component (dihydrolipoyllysine-residue acetyltransferase): LLH06_19855.
* Succinate semialdehyde <=> Succinate. Succinate semialdehyde + NAD+ + H2O <=> Succinate + NADH + H+ (R00713, EC 1.2.1.16). Catalysed by succinate-semialdehyde dehydrogenase / glutarate-semialdehyde dehydrogenase: LLH06_11065.
* Succinate semialdehyde <=> Succinate. Succinate semialdehyde + NADP+ + H2O <=> Succinate + NADPH + H+ (R00714, EC 1.2.1.16, 1.2.1.79). Catalysed by succinate-semialdehyde dehydrogenase / glutarate-semialdehyde dehydrogenase: LLH06_11065.
* L-Glutamate <=> L-Glutamine. 2 L-Glutamate + NADP+ <=> L-Glutamine + 2-Oxoglutarate + NADPH + H+ (R00114, EC 1.4.1.13). Catalysed by glutamate synthase (NADPH) large chain: gltB; glutamate synthase (NADPH) small chain: LLH06_11310.
* L-Glutamate <=> 2-Oxoglutarate. L-Glutamate + NAD+ + H2O <=> 2-Oxoglutarate + Ammonia + NADH + H+ (R00243, EC 1.4.1.3). Catalysed by glutamate dehydrogenase (NAD(P)+): LLH06_13900.
* 2-Oxoglutarate <=> Succinyl-CoA. 2-Oxoglutarate + CoA + NAD+ <=> Succinyl-CoA + CO2 + NADH + H+ (R08549, EC 1.2.1.105). Catalysed by 2-oxoglutarate dehydrogenase E1 component: LLH06_05250; dihydrolipoyl dehydrogenase: lpdA; 2-oxoglutarate dehydrogenase E2 component (dihydrolipoamide succinyltransferase): odhB (LLH06_05255), LLH06_13555.
* L-Glutamate <=> L-Glutamyl-tRNA(Glu). tRNA(Glu) + L-Glutamate + ATP <=> L-Glutamyl-tRNA(Glu) + Diphosphate + AMP (R05578, EC 6.1.1.17). Catalysed by glutamyl-tRNA synthetase: gltX (LLH06_20355).
* L-Glutamyl-tRNA(Glu) <=> (S)-4-Amino-5-oxopentanoate. L-Glutamyl-tRNA(Glu) + NADPH + H+ <=> (S)-4-Amino-5-oxopentanoate + tRNA(Glu) + NADP+ (R04109, EC 1.2.1.70). Catalysed by glutamyl-tRNA reductase: hemA (LLH06_05570).
* (S)-4-Amino-5-oxopentanoate <=> 5-Aminolevulinate. 5-Aminolevulinate <=> (S)-4-Amino-5-oxopentanoate (R02272, EC 5.4.3.8). Catalysed by glutamate-1-semialdehyde 2,1-aminomutase: hemL (LLH06_05600).
* 5-Aminolevulinate <=> Porphobilinogen. 2 5-Aminolevulinate <=> Porphobilinogen + 2 H2O (R00036, EC 4.2.1.24). Catalysed by porphobilinogen synthase: hemB (LLH06_05595).
* Porphobilinogen <=> Hydroxymethylbilane. 4 Porphobilinogen + H2O <=> Hydroxymethylbilane + 4 Ammonia (R00084, EC 2.5.1.61). Catalysed by hydroxymethylbilane synthase: hemC (LLH06_05590).
* Hydroxymethylbilane <=> Uroporphyrinogen III. Hydroxymethylbilane <=> Uroporphyrinogen III + H2O (R03165, EC 4.2.1.75). Catalysed by uroporphyrinogen-III synthase: LLH06_04890.
* Uroporphyrinogen III <=> Precorrin 2. 2 S-Adenosyl-L-methionine + Uroporphyrinogen III <=> 2 S-Adenosyl-L-homocysteine + Precorrin 2 (R03194, EC 2.1.1.107). Catalysed by uroporphyrin-III C-methyltransferase: cobA (LLH06_05215).
* 3-Phospho-D-glycerate <=> 3-Phosphonooxypyruvate. 3-Phospho-D-glycerate + NAD+ <=> 3-Phosphonooxypyruvate + NADH + H+ (R01513, EC 1.1.1.95). Catalysed by D-3-phosphoglycerate dehydrogenase / 2-oxoglutarate reductase: LLH06_13625, LLH06_17875, LLH06_18865.
* D-Glyceraldehyde 3-phosphate <=> 3-Phospho-D-glycerate. D-Glyceraldehyde 3-phosphate + NADP+ + H2O <=> 3-Phospho-D-glycerate + NADPH + H+ (R01058, EC 1.2.1.9). Catalysed by glyceraldehyde-3-phosphate dehydrogenase (NADP+): LLH06_01665.
* D-Ribose 5-phosphate <=> 5-Phospho-alpha-D-ribose 1-diphosphate. ATP + D-Ribose 5-phosphate <=> AMP + 5-Phospho-alpha-D-ribose 1-diphosphate (R01049, EC 2.7.6.1). Catalysed by ribose-phosphate pyrophosphokinase: prs (LLH06_04225), LLH06_04595.
* L-Serine <=> O-Acetyl-L-serine. L-Serine + Acetyl-CoA <=> O-Acetyl-L-serine + CoA (R00586, EC 2.3.1.30). Catalysed by serine O-acetyltransferase: LLH06_08890, LLH06_14495.
* L-Serine <=> 5,10-Methylenetetrahydromethanopterin. L-Serine + 5,6,7,8-Tetrahydromethanopterin <=> 5,10-Methylenetetrahydromethanopterin + Glycine + H2O (R09099, EC 2.1.2.1). Catalysed by glycine hydroxymethyltransferase: LLH06_18545.
* 2-Phospho-D-glycerate <=> 3-Phospho-D-glycerate (R01518, EC 5.4.2.11, 5.4.2.12). Catalysed by 2,3-bisphosphoglycerate-dependent phosphoglycerate mutase: gpmA (LLH06_13460); 2,3-bisphosphoglycerate-independent phosphoglycerate mutase: gpmI (LLH06_06955).
* alpha-D-Glucose 6-phosphate <=> beta-D-Fructose 6-phosphate (R02740, EC 5.3.1.9). Catalysed by glucose-6-phosphate isomerase: pgi.
* 4-Hydroxybenzoate <=> Phenol. 4-Hydroxybenzoate <=> Phenol + CO2 (R01238, EC 4.1.1.61). Catalysed by flavin prenyltransferase: LLH06_09135.
* 2,3-Dihydroxytoluene <=> 2-Hydroxy-6-keto-2,4-heptadienoate. 2,3-Dihydroxytoluene + Oxygen <=> 2-Hydroxy-6-keto-2,4-heptadienoate (R04089, EC 1.13.11.2). Catalysed by catechol 2,3-dioxygenase: LLH06_07015.
* Formaldehyde <=> Formate. Formaldehyde + NAD+ + H2O <=> Formate + NADH + H+ (R00604, EC 1.2.1.46). Catalysed by glutathione-independent formaldehyde dehydrogenase: LLH06_13050.
* S-(Hydroxymethyl)glutathione <=> S-Formylglutathione. S-(Hydroxymethyl)glutathione + NAD+ <=> S-Formylglutathione + NADH + H+ (R06983, EC 1.1.1.284). Catalysed by S-(hydroxymethyl)glutathione dehydrogenase / alcohol dehydrogenase: LLH06_07330.
* 2-Dehydro-3-deoxy-D-gluconate <=> (4S)-4,6-Dihydroxy-2,5-dioxohexanoate. 2-Dehydro-3-deoxy-D-gluconate + NAD+ <=> (4S)-4,6-Dihydroxy-2,5-dioxohexanoate + NADH + H+ (R01542, EC 1.1.1.127). Catalysed by 2-dehydro-3-deoxy-D-gluconate 5-dehydrogenase: LLH06_00200.
* L-Aspartate 4-semialdehyde <=> (2S,4S)-4-Hydroxy-2,3,4,5-tetrahydrodipicolinate. L-Aspartate 4-semialdehyde + Pyruvate <=> (2S,4S)-4-Hydroxy-2,3,4,5-tetrahydrodipicolinate + H2O (R10147, EC 4.3.3.7). Catalysed by 4-hydroxy-tetrahydrodipicolinate synthase: LLH06_06470, dapA (LLH06_17235), LLH06_18055.
* D-Tagaturonate <=> D-Fructuronate (R11624, EC 5.1.2.7). Catalysed by tagaturonate epimerase: LLH06_01825.
* Xanthine <=> Urate. Xanthine + NAD+ + H2O <=> Urate + NADH + H+ (R02103, EC 1.17.1.4). Catalysed by xanthine dehydrogenase YagR molybdenum-binding subunit: LLH06_14400, LLH06_19830; xanthine dehydrogenase YagS FAD-binding subunit: LLH06_14405, LLH06_19835; xanthine dehydrogenase YagT iron-sulfur-binding subunit: LLH06_14410, LLH06_19840.
* Ammonia <=> L-Glutamine. ATP + L-Glutamate + Ammonia <=> ADP + Orthophosphate + L-Glutamine (R00253, EC 6.3.1.2). Catalysed by glutamine synthetase: LLH06_06805, LLH06_06880, LLH06_17250.
* 3'-Phosphoadenylyl sulfate <=> Adenylyl sulfate. 3'-Phosphoadenylyl sulfate + H2O <=> Adenylyl sulfate + Orthophosphate (R00508, EC 3.1.3.7). Catalysed by bifunctional oligoribonuclease and PAP phosphatase NrnA: LLH06_17700.
* O-Succinyl-L-homoserine + Hydrogen sulfide <=> L-Homocysteine + Succinate (R01288, EC 2.5.1.48, 2.5.1.-). Catalysed by cystathionine gamma-synthase: LLH06_14000; O-succinylhomoserine sulfhydrylase: LLH06_08920.
* Thiosulfate <=> Sulfite. Thiosulfate + Cyanide ion <=> Sulfite + Thiocyanate (R01931, EC 2.8.1.1). Catalysed by thiosulfate/3-mercaptopyruvate sulfurtransferase: LLH06_03940.
* D-Glucose 1-phosphate <=> UDP-glucose. UTP + D-Glucose 1-phosphate <=> Diphosphate + UDP-glucose (R00289, EC 2.7.7.9). Catalysed by UTP--glucose-1-phosphate uridylyltransferase: galU (LLH06_14995).
* UDP-glucose <=> UDP-glucuronate. UDP-glucose + H2O + 2 NAD+ <=> UDP-glucuronate + 2 NADH + 2 H+ (R00286, EC 1.1.1.22). Catalysed by UDPglucose 6-dehydrogenase: LLH06_08850, LLH06_16965.
* (R)-Lactate <=> Pyruvate. (R)-Lactate + NAD+ <=> Pyruvate + NADH + H+ (R00704, EC 1.1.1.28). Catalysed by D-lactate dehydrogenase: LLH06_01230.
* Ethanol <=> Acetaldehyde. Ethanol + NADP+ <=> Acetaldehyde + NADPH + H+ (R00746, EC 1.1.1.2). Catalysed by alcohol dehydrogenase (NADP+): LLH06_03985.
* Ethanol <=> Acetaldehyde. Ethanol + NAD+ <=> Acetaldehyde + NADH + H+ (R00754, EC 1.1.1.1). Catalysed by S-(hydroxymethyl)glutathione dehydrogenase / alcohol dehydrogenase: LLH06_07330.
* D-Fructose 1-phosphate <=> Glycerone phosphate. D-Fructose 1-phosphate <=> Glycerone phosphate + D-Glyceraldehyde (R02568, EC 4.1.2.13). Catalysed by fructose-bisphosphate aldolase, class II: fbaA; fructose-bisphosphate aldolase, class I: LLH06_17195.
* D-Glucose 1-phosphate <=> alpha-D-Glucose. D-Glucose 1-phosphate + H2O <=> alpha-D-Glucose + Orthophosphate (R00947, EC 3.1.3.10). Catalysed by glucose-1-phosphatase: LLH06_08065.
* alpha-D-Glucose <=> beta-D-Glucose (R01602, EC 5.1.3.3). Catalysed by aldose 1-epimerase: LLH06_13525, LLH06_16060.
* beta-D-Glucose <=> D-Glucono-1,5-lactone. beta-D-Glucose + NAD+ <=> D-Glucono-1,5-lactone + NADH + H+ (R01520, EC 1.1.1.47). Catalysed by glucose 1-dehydrogenase: LLH06_01260, LLH06_09945.
* D-Glucono-1,5-lactone <=> D-Gluconic acid. D-Glucono-1,5-lactone + H2O <=> D-Gluconic acid (R01519, EC 3.1.1.17). Catalysed by gluconolactonase: LLH06_09910.
* beta-D-Glucose <=> D-Glucono-1,5-lactone. beta-D-Glucose + NADP+ <=> D-Glucono-1,5-lactone + NADPH + H+ (R01521, EC 1.1.1.47). Catalysed by glucose 1-dehydrogenase: LLH06_01260, LLH06_09945.
* D-Glucose 1-phosphate <=> alpha-D-Glucose 6-phosphate (R00959, EC 5.4.2.2). Catalysed by phosphoglucomutase: LLH06_01235.
* Benzoyl phosphate <=> Benzoate. Benzoyl phosphate + H2O <=> Benzoate + Orthophosphate (R01421, EC 3.6.1.7). Catalysed by acylphosphatase: LLH06_18485.
* D-Glucuronate <=> D-Fructuronate (R01482, EC 5.3.1.12). Catalysed by glucuronate isomerase: uxaC.
* Pyridoxamine <=> Pyridoxal. Pyridoxamine + H2O + Oxygen <=> Pyridoxal + Ammonia + Hydrogen peroxide (R01710, EC 1.4.3.5). Catalysed by pyridoxamine 5'-phosphate oxidase: pdxH (LLH06_12165).
* Pyridoxine <=> Pyridoxal. Pyridoxine + Oxygen <=> Pyridoxal + Hydrogen peroxide (R01711, EC 1.4.3.5). Catalysed by pyridoxamine 5'-phosphate oxidase: pdxH.
* L-Homoserine <=> O-Phospho-L-homoserine. ATP + L-Homoserine <=> ADP + O-Phospho-L-homoserine (R01771, EC 2.7.1.39). Catalysed by homoserine kinase: LLH06_20305.
* O-Phospho-L-homoserine <=> L-Threonine. O-Phospho-L-homoserine + H2O <=> L-Threonine + Orthophosphate (R01466, EC 4.2.3.1). Catalysed by threonine synthase: thrC (LLH06_20310).
* L-Threonine <=> Glycine. L-Threonine <=> Glycine + Acetaldehyde (R00751, EC 4.1.2.48). Catalysed by threonine aldolase: LLH06_12110.
* L-Homoserine <=> L-Aspartate 4-semialdehyde. L-Homoserine + NAD+ <=> L-Aspartate 4-semialdehyde + NADH + H+ (R01773, EC 1.1.1.3). Catalysed by homoserine dehydrogenase: LLH06_12635; bifunctional aspartokinase / homoserine dehydrogenase 1: thrA.
* L-Homoserine <=> L-Aspartate 4-semialdehyde. L-Homoserine + NADP+ <=> L-Aspartate 4-semialdehyde + NADPH + H+ (R01775, EC 1.1.1.3). Catalysed by homoserine dehydrogenase: LLH06_12635; bifunctional aspartokinase / homoserine dehydrogenase 1: thrA.
* L-Homoserine <=> O-Succinyl-L-homoserine. Succinyl-CoA + L-Homoserine <=> CoA + O-Succinyl-L-homoserine (R01777, EC 2.3.1.46). Catalysed by homoserine O-acetyltransferase/O-succinyltransferase: metX (LLH06_12630).
* Pectin <=> Pectate. Pectin + n H2O <=> n Methanol + Pectate (R02362, EC 3.1.1.11). Catalysed by pectinesterase: LLH06_18130.
* 4-(4-Deoxy-alpha-D-gluc-4-enuronosyl)-D-galacturonate <=> 5-Dehydro-4-deoxy-D-glucuronate. 4-(4-Deoxy-alpha-D-gluc-4-enuronosyl)-D-galacturonate <=> 2 5-Dehydro-4-deoxy-D-glucuronate (R04382, EC 4.2.2.6). Catalysed by oligogalacturonide lyase: LLH06_02535.
* L-Rhamnose <=> L-Rhamnulose (R02437, EC 5.3.1.14). Catalysed by L-rhamnose isomerase / sugar isomerase: LLH06_17910.
* epsilon-Caprolactone <=> 6-Hydroxyhexanoic acid. epsilon-Caprolactone + H2O <=> 6-Hydroxyhexanoic acid (R03751, EC 3.1.1.17). Catalysed by gluconolactonase: LLH06_09910.
* LL-2,6-Diaminoheptanedioate <=> meso-2,6-Diaminoheptanedioate (R02735, EC 5.1.1.7). Catalysed by diaminopimelate epimerase: dapF (LLH06_02055).
* meso-2,6-Diaminoheptanedioate <=> L-Lysine. meso-2,6-Diaminoheptanedioate <=> L-Lysine + CO2 (R00451, EC 4.1.1.20). Catalysed by diaminopimelate decarboxylase: lysA (LLH06_09090).
* D-Allose 6-phosphate <=> D-Allulose 6-phosphate (R09030, EC 5.3.1.6). Catalysed by ribose 5-phosphate isomerase B: rpiB.
* O-Phospho-L-serine <=> 3-Phosphonooxypyruvate. O-Phospho-L-serine + 2-Oxoglutarate <=> 3-Phosphonooxypyruvate + L-Glutamate (R04173, EC 2.6.1.52). Catalysed by phosphoserine aminotransferase: serC (LLH06_13630).
* 2,3,4,5-Tetrahydrodipicolinate <=> (2S,4S)-4-Hydroxy-2,3,4,5-tetrahydrodipicolinate. 2,3,4,5-Tetrahydrodipicolinate + NAD+ + H2O <=> (2S,4S)-4-Hydroxy-2,3,4,5-tetrahydrodipicolinate + NADH + H+ (R04198, EC 1.17.1.8). Catalysed by 4-hydroxy-tetrahydrodipicolinate reductase: dapB (LLH06_02585).
* 2,3,4,5-Tetrahydrodipicolinate <=> (2S,4S)-4-Hydroxy-2,3,4,5-tetrahydrodipicolinate. 2,3,4,5-Tetrahydrodipicolinate + NADP+ + H2O <=> (2S,4S)-4-Hydroxy-2,3,4,5-tetrahydrodipicolinate + NADPH + H+ (R04199, EC 1.17.1.8). Catalysed by 4-hydroxy-tetrahydrodipicolinate reductase: dapB.
* Protoanemonin <=> cis-Acetylacrylate. Protoanemonin + H2O <=> cis-Acetylacrylate (R05510, EC 3.1.1.45). Catalysed by carboxymethylenebutenolidase: LLH06_03885.
* 2,3,4,5-Tetrahydrodipicolinate <=> N-Succinyl-2-L-amino-6-oxoheptanedioate. Succinyl-CoA + 2,3,4,5-Tetrahydrodipicolinate + H2O <=> CoA + N-Succinyl-2-L-amino-6-oxoheptanedioate (R04365, EC 2.3.1.117). Catalysed by 2,3,4,5-tetrahydropyridine-2,6-dicarboxylate N-succinyltransferase: LLH06_15550.
* N-Succinyl-LL-2,6-diaminoheptanedioate <=> N-Succinyl-2-L-amino-6-oxoheptanedioate. N-Succinyl-LL-2,6-diaminoheptanedioate + 2-Oxoglutarate <=> N-Succinyl-2-L-amino-6-oxoheptanedioate + L-Glutamate (R04475, EC 2.6.1.17). Catalysed by acetylornithine/N-succinyldiaminopimelate aminotransferase: LLH06_11235.
* cis-4-Carboxymethylenebut-2-en-4-olide <=> 2-Maleylacetate. cis-4-Carboxymethylenebut-2-en-4-olide + H2O <=> 2-Maleylacetate (R03893, EC 3.1.1.45). Catalysed by carboxymethylenebutenolidase: LLH06_03885.
* 3-Sulfocatechol <=> 2-Hydroxymuconate. 3-Sulfocatechol + Oxygen + H2O <=> 2-Hydroxymuconate + Sulfite (R07795, EC 1.13.11.2). Catalysed by catechol 2,3-dioxygenase: LLH06_07015.
* trans-3-Chloro-2-propene-1-ol <=> trans-3-Chloroallyl aldehyde. trans-3-Chloro-2-propene-1-ol + NAD+ <=> trans-3-Chloroallyl aldehyde + NADH + H+ (R05233, EC 1.1.1.1). Catalysed by S-(hydroxymethyl)glutathione dehydrogenase / alcohol dehydrogenase: LLH06_07330.
* cis-3-Chloro-2-propene-1-ol <=> cis-3-Chloroallyl aldehyde. cis-3-Chloro-2-propene-1-ol + NAD+ <=> cis-3-Chloroallyl aldehyde + NADH + H+ (R05234, EC 1.1.1.1). Catalysed by S-(hydroxymethyl)glutathione dehydrogenase / alcohol dehydrogenase: LLH06_07330.
* 3-Vinylcatechol <=> 2-Hydroxy-6-oxoocta-2,4,7-trienoate. 3-Vinylcatechol + Oxygen <=> 2-Hydroxy-6-oxoocta-2,4,7-trienoate (R05404, EC 1.13.11.2). Catalysed by catechol 2,3-dioxygenase: LLH06_07015.
* 4-Chlorocatechol <=> 5-Chloro-2-hydroxymuconic semialdehyde. 4-Chlorocatechol + Oxygen <=> 5-Chloro-2-hydroxymuconic semialdehyde (R05406, EC 1.13.11.2). Catalysed by catechol 2,3-dioxygenase: LLH06_07015.
* cis-2-Chloro-4-carboxymethylenebut-2-en-1,4-olide <=> 2-Chloromaleylacetate. cis-2-Chloro-4-carboxymethylenebut-2-en-1,4-olide + H2O <=> 2-Chloromaleylacetate (R05511, EC 3.1.1.45). Catalysed by carboxymethylenebutenolidase: LLH06_03885.
* trans-4-Carboxymethylenebut-2-en-4-olide <=> 2-Maleylacetate. trans-4-Carboxymethylenebut-2-en-4-olide + H2O <=> 2-Maleylacetate (R06838, EC 3.1.1.45). Catalysed by carboxymethylenebutenolidase: LLH06_03885.
* D-Mannonate <=> 2-Dehydro-3-deoxy-D-gluconate. D-Mannonate <=> 2-Dehydro-3-deoxy-D-gluconate + H2O (R05606, EC 4.2.1.8). Catalysed by mannonate dehydratase: uxuA (LLH06_06725), uxuA (LLH06_14880).
* 2,5-Dichloro-carboxymethylenebut-2-en-4-olide <=> 2,5-Dichloro-4-oxohex-2-enedioate. 2,5-Dichloro-carboxymethylenebut-2-en-4-olide + H2O <=> 2,5-Dichloro-4-oxohex-2-enedioate (R06835, EC 3.1.1.45). Catalysed by carboxymethylenebutenolidase: LLH06_03885.
* 1-Hydroxymethylnaphthalene <=> 1-Naphthaldehyde. 1-Hydroxymethylnaphthalene + NAD+ <=> 1-Naphthaldehyde + NADH + H+ (R06917, EC 1.1.1.1). Catalysed by S-(hydroxymethyl)glutathione dehydrogenase / alcohol dehydrogenase: LLH06_07330.
* (2-Naphthyl)methanol <=> 2-Naphthaldehyde. (2-Naphthyl)methanol + NAD+ <=> 2-Naphthaldehyde + NADH + H+ (R06927, EC 1.1.1.1). Catalysed by S-(hydroxymethyl)glutathione dehydrogenase / alcohol dehydrogenase: LLH06_07330.
* 5-Fluoromuconolactone <=> 2-Maleylacetate. 5-Fluoromuconolactone + H2O <=> 2-Maleylacetate + Hydrofluoric acid (R08120, EC 3.1.1.45). Catalysed by carboxymethylenebutenolidase: LLH06_03885.
* 4-Fluoromuconolactone <=> 2-Maleylacetate. 4-Fluoromuconolactone + H2O <=> 2-Maleylacetate + Hydrofluoric acid (R08121, EC 3.1.1.45). Catalysed by carboxymethylenebutenolidase: LLH06_03885.
* L-Fucose <=> L-Fucono-1,5-lactone. L-Fucose + NAD+ <=> L-Fucono-1,5-lactone + NADH + H+ (R08926, EC 1.1.1.122). Catalysed by D-threo-aldose 1-dehydrogenase: LLH06_09560.
* L-Fucono-1,5-lactone <=> L-Fuconate. L-Fucono-1,5-lactone + H2O <=> L-Fuconate (R10689, EC 3.1.1.120). Catalysed by L-fucono-1,5-lactonase: LLH06_18105.
* 2,3,5-Trichlorodienelactone <=> 2,3,5-Trichloromaleylacetate. 2,3,5-Trichlorodienelactone + H2O <=> 2,3,5-Trichloromaleylacetate (R09136, EC 3.1.1.45). Catalysed by carboxymethylenebutenolidase: LLH06_03885.
* 3-Chloro-2-methyldienelactone <=> 3-Chloro-2-methylmaleylacetate. 3-Chloro-2-methyldienelactone + H2O <=> 3-Chloro-2-methylmaleylacetate (R09220, EC 3.1.1.45). Catalysed by carboxymethylenebutenolidase: LLH06_03885.
* 2-Chloro-5-methyl-cis-dienelactone <=> 2-Chloro-5-methylmaleylacetate. 2-Chloro-5-methyl-cis-dienelactone + H2O <=> 2-Chloro-5-methylmaleylacetate (R09222, EC 3.1.1.45). Catalysed by carboxymethylenebutenolidase: LLH06_03885.

## Other genes on the map
* kduI (LLH06_00195): 5-dehydro-4-deoxy-D-glucuronate isomerase [K01815; EC 5.3.1.17]
* LLH06_13875: 2Fe-2S iron-sulfur cluster-binding protein [K04755]
* LLH06_14310: LLM class flavin-dependent oxidoreductase [K17228; EC 1.14.14.35]
* LLH06_07070: cupin domain-containing protein [K26933; EC 4.2.99.25]

## Modules complete in this genome
* Pentose phosphate pathway, non-oxidative phase, fructose-6P => ribose-5P (M00007)
* Galacturonate degradation, bacteria, galacturonate => pyruvate + glyceraldehyde-3P (M00631)
* Phosphate acetyltransferase-acetate kinase pathway, acetyl-CoA => acetate (M00579)
